Xylene degradation in Filifactor alocis (strain ATCC 35896 / D40 B5)
Subsystem of Path2Models BMID000000140685, a genome-scale metabolic model of Filifactor alocis (strain ATCC 35896 / D40 B5). It holds 3 reactions and 1 gene.
The model assigns no subsystems; reactions are grouped by the KEGG pathway of their KEGG reaction, so a group may be only a fragment of its pathway. Arrows are two-way because the pipeline did not curate directions.

- H(+) + NADH(2-) + acetyl-CoA(4-) ⇌ CoA + acetaldehyde + NAD(+) in the intracellular. acetaldehyde:NAD+ oxidoreductase (CoA-acetylating) (EC 1.2.1.10), encoded by MetaCyc_GHHW_1470_MONOMER.
- 2-Hydroxy-cis-hex-2,4-dienoate + H2O ⇌ 4-hydroxy-2-oxohexanoate in the intracellular. R05297 (EC 4.2.1.132, 4.2.1.80), no gene assigned.
- pyruvate + propanal ⇌ 4-hydroxy-2-oxohexanoate in the intracellular. R05298 (EC 4.1.3.-, 4.1.3.39), no gene assigned.